One subsystem of AGORA2 Streptococcus sp HPH0090, a genome-scale metabolic model of Streptococcus sp HPH0090, version 2.01: 4 reactions and 4 genes.

1. Ferroxidase, EC 1.16.3.1
   4 Fe2+ + 4 H+ + O2 -> 4 Fe3+ + 2 H2O  (cytosol)
   Genes: HMPREF1481_RS06355

2. GTP diphosphokinase, EC 2.7.6.5
   ATP + GTP -> AMP + Guanosine 3-diphosphate 5-triphosphate + H+  (cytosol)
   Genes: HMPREF1481_RS02590 or HMPREF1481_RS04340

3. Riboflavin Kinase, EC 2.7.1.26
   ATP + Riboflavin -> ADP + FMN + H+  (cytosol)
   Genes: HMPREF1481_RS04650 and HMPREF1481_RS04650

4. FMN Adenylyltransferase, EC 2.7.7.2
   ATP + FMN + H+ -> FAD + Diphosphate  (cytosol)
   Genes: HMPREF1481_RS04650 and HMPREF1481_RS04650

Subsystem: Vitamin B2 metabolism